Lactobacillus delbrueckii subsp. bulgaricus CNCM I-1519 (Tjmoutinho/Lactobacillus): Tryptophan metabolism
Organism: Lactobacillus delbrueckii subsp. bulgaricus
5 reactions and 2 genes.
The model file names no subsystems; reactions are grouped by the subsystem or pathway that their identifiers have in BiGG, VMH, KEGG or MetaCyc, so a group may be only a fragment of its pathway.

- CO2 + 5-Hydroxykynurenamine <=> H+ + 5-Hydroxykynurenine in the cytosol. 5-Hydroxykynurenamine decarboxy-lyase (EC 4.1.1.28), encoded by 1042400_._3_._peg_._489.
- L-Tryptophan + H+ => CO2 + Tryptamine in the cytosol. L-Tryptophan decarboxy-lyase (EC 4.1.1.105, 4.1.1.28), encoded by 1042400_._3_._peg_._489.
- H2O + NADP + 5-(2'-Formylethyl)-4,6-dihydroxypicolinate <=> NADPH + 2 H+ + 5-(2'-Carboxyethyl)-4,6-dihydroxypicolinate in the cytosol. rxn03366 (EC 1.2.1.-), encoded by 1042400_._3_._peg_._235.
- H2O + NAD + 5-(2'-Formylethyl)-4,6-dihydroxypicolinate <=> NADH + 2 H+ + 5-(2'-Carboxyethyl)-4,6-dihydroxypicolinate in the cytosol. rxn03365 (EC 1.2.1.-), encoded by 1042400_._3_._peg_._235.
- H+ + 5-Hydroxy-L-tryptophan <=> CO2 + Serotonin in the cytosol. 5-Hydroxy-L-tryptophan decarboxy-lyase (EC 4.1.1.28), encoded by 1042400_._3_._peg_._489.